# 2-Oxocarboxylic acid metabolism - Leptotrichia hofstadii
KEGG pathway lhf01210
Organism: Leptotrichia hofstadii (Prokaryotes > Bacteria > Fusobacteriota > Leptotrichia)
Genes are placed on KEGG's reference pathway by orthology. The organism may not use every step.
Only part of this genome's gene assignments is listed here.
Class: Pathway map

## Valine/isoleucine biosynthesis, pyruvate => valine / 2-oxobutanoate => isoleucine (module M00019, complete in this genome)
(1) Pyruvate => (S)-2-Acetolactate. (S)-2-Acetolactate + CO2 <=> 2 Pyruvate (R00226, EC 2.2.1.6). Catalysed by acetolactate synthase I/II/III large subunit: JCM16775_1011; acetolactate synthase I/III small subunit: JCM16775_1012.
(2) (S)-2-Acetolactate <=> 3-Hydroxy-3-methyl-2-oxobutanoic acid (R05071, EC 1.1.1.86). Catalysed by ketol-acid reductoisomerase: JCM16775_1048.
(3) 3-Hydroxy-3-methyl-2-oxobutanoic acid => (R)-2,3-Dihydroxy-3-methylbutanoate. (R)-2,3-Dihydroxy-3-methylbutanoate + NADP+ <=> 3-Hydroxy-3-methyl-2-oxobutanoic acid + NADPH + H+ (R04440, EC 1.1.1.86). Catalysed by ketol-acid reductoisomerase: JCM16775_1048.
  Alternative to steps 2-3: (S)-2-Acetolactate => (R)-2,3-Dihydroxy-3-methylbutanoate. (R)-2,3-Dihydroxy-3-methylbutanoate + NADP+ <=> (S)-2-Acetolactate + NADPH + H+ (R04439, EC 1.1.1.86). Catalysed by ketol-acid reductoisomerase: JCM16775_1048.
(4) (R)-2,3-Dihydroxy-3-methylbutanoate => 3-Methyl-2-oxobutanoic acid. (R)-2,3-Dihydroxy-3-methylbutanoate <=> 3-Methyl-2-oxobutanoic acid + H2O (R04441, EC 4.2.1.9). Catalysed by dihydroxy-acid dehydratase: JCM16775_1008.
(5) 3-Methyl-2-oxobutanoic acid <=> L-Valine. L-Valine + 2-Oxoglutarate <=> 3-Methyl-2-oxobutanoic acid + L-Glutamate (R01214, EC 2.6.1.42). Catalysed by branched-chain amino acid aminotransferase: JCM16775_0331.
(6) New starting compound: 2-Oxobutanoate => (S)-2-Aceto-2-hydroxybutanoate. Pyruvate + 2-Oxobutanoate <=> (S)-2-Aceto-2-hydroxybutanoate + CO2 (R08648, EC 2.2.1.6). Catalysed by acetolactate synthase I/II/III large subunit: JCM16775_1011; acetolactate synthase I/III small subunit: JCM16775_1012.
(7) (S)-2-Aceto-2-hydroxybutanoate <=> (R)-3-Hydroxy-3-methyl-2-oxopentanoate (R05069, EC 1.1.1.86). Catalysed by ketol-acid reductoisomerase: JCM16775_1048.
(8) (R)-3-Hydroxy-3-methyl-2-oxopentanoate => (R)-2,3-Dihydroxy-3-methylpentanoate. (R)-2,3-Dihydroxy-3-methylpentanoate + NADP+ <=> (R)-3-Hydroxy-3-methyl-2-oxopentanoate + NADPH + H+ (R05068, EC 1.1.1.86). Catalysed by ketol-acid reductoisomerase: JCM16775_1048.
(9) (R)-2,3-Dihydroxy-3-methylpentanoate => (S)-3-Methyl-2-oxopentanoic acid. (R)-2,3-Dihydroxy-3-methylpentanoate <=> (S)-3-Methyl-2-oxopentanoic acid + H2O (R05070, EC 4.2.1.9). Catalysed by dihydroxy-acid dehydratase: JCM16775_1008.
(10) (S)-3-Methyl-2-oxopentanoic acid <=> L-Isoleucine. L-Isoleucine + 2-Oxoglutarate <=> (S)-3-Methyl-2-oxopentanoic acid + L-Glutamate (R02199, EC 2.6.1.42). Catalysed by branched-chain amino acid aminotransferase: JCM16775_0331.

## Ornithine biosynthesis, glutamate => ornithine (module M00028, complete in this genome)
(1) L-Glutamate => N-Acetyl-L-glutamate. Acetyl-CoA + L-Glutamate <=> CoA + N-Acetyl-L-glutamate (R00259, EC 2.3.1.1). Catalysed by glutamate N-acetyltransferase / amino-acid N-acetyltransferase: JCM16775_1900.
(2) N-Acetyl-L-glutamate => N-Acetyl-L-glutamate 5-phosphate. ATP + N-Acetyl-L-glutamate <=> ADP + N-Acetyl-L-glutamate 5-phosphate (R02649, EC 2.7.2.8). Catalysed by acetylglutamate kinase: JCM16775_1899.
(3) N-Acetyl-L-glutamate 5-phosphate => N-Acetyl-L-glutamate 5-semialdehyde. N-Acetyl-L-glutamate 5-semialdehyde + Orthophosphate + NADP+ <=> N-Acetyl-L-glutamate 5-phosphate + NADPH + H+ (R03443, EC 1.2.1.38). Catalysed by N-acetyl-gamma-glutamyl-phosphate reductase: JCM16775_1901.
(4) N-Acetyl-L-glutamate 5-semialdehyde => N-Acetylornithine. N-Acetylornithine + 2-Oxoglutarate <=> N-Acetyl-L-glutamate 5-semialdehyde + L-Glutamate (R02283, EC 2.6.1.11). Catalysed by acetylornithine/N-succinyldiaminopimelate aminotransferase: JCM16775_1898.
(5) N-Acetylornithine => L-Ornithine. N-Acetylornithine + L-Glutamate <=> L-Ornithine + N-Acetyl-L-glutamate (R02282, EC 2.3.1.35). Catalysed by glutamate N-acetyltransferase / amino-acid N-acetyltransferase: JCM16775_1900.

## Citrate cycle, first carbon oxidation, oxaloacetate => 2-oxoglutarate (module M00010, complete in this genome)
(1) Oxaloacetate + Acetyl-CoA => Citrate. Citrate + CoA <=> Acetyl-CoA + H2O + Oxaloacetate (R00351, EC 2.3.3.5). Catalysed by 2-methylcitrate synthase: JCM16775_1142.
(2) Citrate => Isocitrate. Citrate <=> cis-Aconitate + H2O (R01325, EC 4.2.1.3). Catalysed by aconitate hydratase A / 2-methylisocitrate dehydratase: JCM16775_1140. Then: Isocitrate <=> cis-Aconitate + H2O (R01900, EC 4.2.1.3). Catalysed by aconitate hydratase A / 2-methylisocitrate dehydratase: JCM16775_1140. Alternatively: Citrate <=> Isocitrate (R01324, EC 4.2.1.3). Catalysed by aconitate hydratase A / 2-methylisocitrate dehydratase: JCM16775_1140.
(3) Isocitrate => 2-Oxoglutarate. Isocitrate + NAD+ <=> 2-Oxoglutarate + CO2 + NADH + H+ (R00709, EC 1.1.1.41). Catalysed by isocitrate dehydrogenase (NAD+): JCM16775_1141.

## Leucine biosynthesis, 2-oxoisovalerate => 2-oxoisocaproate (module M00432, complete in this genome)
(1) 3-Methyl-2-oxobutanoic acid + Acetyl-CoA => alpha-Isopropylmalate. alpha-Isopropylmalate + CoA <=> Acetyl-CoA + 3-Methyl-2-oxobutanoic acid + H2O (R01213, EC 2.3.3.13). Catalysed by 2-isopropylmalate synthase: JCM16775_1015.
(2) alpha-Isopropylmalate => (2R,3S)-3-Isopropylmalate. alpha-Isopropylmalate <=> 2-Isopropylmaleate + H2O (R03968, EC 4.2.1.33). Catalysed by 3-isopropylmalate/(R)-2-methylmalate dehydratase large subunit: JCM16775_1030; 3-isopropylmalate/(R)-2-methylmalate dehydratase small subunit: JCM16775_1032. Then: (2R,3S)-3-Isopropylmalate <=> 2-Isopropylmaleate + H2O (R04001, EC 4.2.1.33). Catalysed by 3-isopropylmalate/(R)-2-methylmalate dehydratase large subunit: JCM16775_1030; 3-isopropylmalate/(R)-2-methylmalate dehydratase small subunit: JCM16775_1032.
(3) (2R,3S)-3-Isopropylmalate => 4-Methyl-2-oxopentanoate. (2R,3S)-3-Isopropylmalate + NAD+ <=> (2S)-2-Isopropyl-3-oxosuccinate + NADH + H+ (R04426, EC 1.1.1.85). Catalysed by 3-isopropylmalate dehydrogenase: JCM16775_1041. Then: 4-Methyl-2-oxopentanoate + CO2 <=> (2S)-2-Isopropyl-3-oxosuccinate (R01652). Non-enzymatic.

## Pyruvate oxidation, pyruvate => acetyl-CoA (module M00307, complete in this genome)
(1) Pyruvate + Thiamin diphosphate => 2-(alpha-Hydroxyethyl)thiamine diphosphate. Pyruvate + Thiamin diphosphate <=> 2-(alpha-Hydroxyethyl)thiamine diphosphate + CO2 (R00014, EC 1.2.4.1, 2.2.1.6). Catalysed by pyruvate dehydrogenase E1 component subunit alpha: JCM16775_0836; pyruvate dehydrogenase E1 component subunit beta: JCM16775_0837; acetolactate synthase I/II/III large subunit: JCM16775_1011; acetolactate synthase I/III small subunit: JCM16775_1012.
(2) 2-(alpha-Hydroxyethyl)thiamine diphosphate + Enzyme N6-(lipoyl)lysine <=> [Dihydrolipoyllysine-residue acetyltransferase] S-acetyldihydrolipoyllysine + Thiamin diphosphate (R03270, EC 1.2.4.1). Catalysed by pyruvate dehydrogenase E1 component subunit alpha: JCM16775_0836; pyruvate dehydrogenase E1 component subunit beta: JCM16775_0837.
(3) [Dihydrolipoyllysine-residue acetyltransferase] S-acetyldihydrolipoyllysine => Acetyl-CoA + Enzyme N6-(dihydrolipoyl)lysine. Acetyl-CoA + Enzyme N6-(dihydrolipoyl)lysine <=> CoA + [Dihydrolipoyllysine-residue acetyltransferase] S-acetyldihydrolipoyllysine (R02569, EC 2.3.1.12). Catalysed by pyruvate dehydrogenase E2 component (dihydrolipoyllysine-residue acetyltransferase): JCM16775_0838.
  Alternative to steps 1-3: Pyruvate => Acetyl-CoA. Pyruvate + CoA + NAD+ <=> Acetyl-CoA + CO2 + NADH + H+ (R00209, EC 1.2.1.104). Catalysed by pyruvate dehydrogenase E1 component subunit alpha: JCM16775_0836; pyruvate dehydrogenase E1 component subunit beta: JCM16775_0837; dihydrolipoyl dehydrogenase: lpdA (JCM16775_0839); pyruvate dehydrogenase E2 component (dihydrolipoyllysine-residue acetyltransferase): JCM16775_0838. Alternatively: 2 Reduced ferredoxin + Acetyl-CoA + CO2 + 2 H+ <=> 2 Oxidized ferredoxin + Pyruvate + CoA (R01196, EC 1.2.7.1). Catalysed by pyruvate-ferredoxin/flavodoxin oxidoreductase: JCM16775_2036. Alternatively: Pyruvate + CoA + Oxidized flavodoxin <=> Acetyl-CoA + CO2 + Reduced flavodoxin (R10866, EC 1.2.8.1). Catalysed by pyruvate-ferredoxin/flavodoxin oxidoreductase: JCM16775_2036.
(4) Enzyme N6-(dihydrolipoyl)lysine => Enzyme N6-(lipoyl)lysine. Enzyme N6-(dihydrolipoyl)lysine + NAD+ <=> Enzyme N6-(lipoyl)lysine + NADH + H+ (R07618, EC 1.8.1.4). Catalysed by dihydrolipoyl dehydrogenase: lpdA.

## Isoleucine biosynthesis, pyruvate => 2-oxobutanoate (module M00535, partly present)
(1) Pyruvate => (R)-2-Methylmalate. Reaction R07399.
(2) (R)-2-Methylmalate => 2-Methylmaleate. (R)-2-Methylmalate <=> 2-Methylmaleate + H2O (R03896, EC 4.2.1.35). Catalysed by 3-isopropylmalate/(R)-2-methylmalate dehydratase large subunit: JCM16775_1030; 3-isopropylmalate/(R)-2-methylmalate dehydratase small subunit: JCM16775_1032.
(3) 2-Methylmaleate => D-erythro-3-Methylmalate. 2-Methylmaleate + H2O <=> D-erythro-3-Methylmalate (R03898, EC 4.2.1.35). Catalysed by 3-isopropylmalate/(R)-2-methylmalate dehydratase large subunit: JCM16775_1030; 3-isopropylmalate/(R)-2-methylmalate dehydratase small subunit: JCM16775_1032.
(4) D-erythro-3-Methylmalate => 2-Oxobutanoate. 2-Oxobutanoate + CO2 + NADH + H+ <=> D-erythro-3-Methylmalate + NAD+ (R00994, EC 1.1.1.85). Catalysed by 3-isopropylmalate dehydrogenase: JCM16775_1041.

## Further reactions
  L-Aspartate => 4-Phospho-L-aspartate. ATP + L-Aspartate <=> ADP + 4-Phospho-L-aspartate (R00480, EC 2.7.2.4). Catalysed by aspartate kinase: JCM16775_1118, JCM16775_1456.
  4-Phospho-L-aspartate => L-Aspartate 4-semialdehyde. L-Aspartate 4-semialdehyde + Orthophosphate + NADP+ <=> 4-Phospho-L-aspartate + NADPH + H+ (R02291, EC 1.2.1.11). Catalysed by aspartate-semialdehyde dehydrogenase: JCM16775_1828.
  Links 2-Oxoglutarate + L-Phenylalanine and L-Glutamate + Phenylpyruvate. L-Phenylalanine + 2-Oxoglutarate <=> Phenylpyruvate + L-Glutamate (R00694, EC 2.6.1.1). Catalysed by aspartate aminotransferase: JCM16775_1283.
  Links 2-Oxoglutarate + L-Tyrosine and L-Glutamate + 3-(4-Hydroxyphenyl)pyruvate. L-Tyrosine + 2-Oxoglutarate <=> 3-(4-Hydroxyphenyl)pyruvate + L-Glutamate (R00734, EC 2.6.1.1). Catalysed by aspartate aminotransferase: JCM16775_1283.
  2-Oxoglutarate => Succinyl-CoA. 2-Oxoglutarate + CoA + NAD+ <=> Succinyl-CoA + CO2 + NADH + H+ (R08549, EC 1.2.1.105). Catalysed by dihydrolipoyl dehydrogenase: lpdA.
  2-Oxoadipate => Glutaryl-CoA. 2-Oxoadipate + CoA + NAD+ <=> Glutaryl-CoA + CO2 + NADH + H+ (R01933, EC 1.2.1.-). Catalysed by dihydrolipoyl dehydrogenase: lpdA.
  3-Methyl-2-oxobutanoic acid => 2-Methylpropanoyl-CoA. 3-Methyl-2-oxobutanoic acid + CoA + NAD+ <=> 2-Methylpropanoyl-CoA + CO2 + NADH + H+ (R01210, EC 1.2.1.25). Catalysed by dihydrolipoyl dehydrogenase: lpdA.
  2-Oxobutanoate <=> (S)-2-Aminobutanoate. (S)-2-Aminobutanoate + 2-Oxoglutarate <=> 2-Oxobutanoate + L-Glutamate (R10991, EC 2.6.1.42). Catalysed by branched-chain amino acid aminotransferase: JCM16775_0331.
  (S)-3-Methyl-2-oxopentanoic acid => (S)-2-Methylbutanoyl-CoA. (S)-3-Methyl-2-oxopentanoic acid + CoA + NAD+ <=> (S)-2-Methylbutanoyl-CoA + CO2 + NADH + H+ (R03171, EC 1.2.1.25). Catalysed by dihydrolipoyl dehydrogenase: lpdA.
  Oxaloacetate <=> L-Aspartate. L-Aspartate + 2-Oxoglutarate <=> Oxaloacetate + L-Glutamate (R00355, EC 2.6.1.1). Catalysed by aspartate aminotransferase: JCM16775_1283.
  alpha-Isopropylmalate => (2R,3S)-3-Isopropylmalate. (2R,3S)-3-Isopropylmalate <=> alpha-Isopropylmalate (R10170, EC 4.2.1.33). Catalysed by 3-isopropylmalate/(R)-2-methylmalate dehydratase large subunit: JCM16775_1030; 3-isopropylmalate/(R)-2-methylmalate dehydratase small subunit: JCM16775_1032.
  (2R,3S)-3-Isopropylmalate => 4-Methyl-2-oxopentanoate. (2R,3S)-3-Isopropylmalate + NAD+ <=> 4-Methyl-2-oxopentanoate + CO2 + NADH + H+ (R10052, EC 1.1.1.85). Catalysed by 3-isopropylmalate dehydrogenase: JCM16775_1041.
  4-Methyl-2-oxopentanoate <=> L-Leucine. L-Leucine + 2-Oxoglutarate <=> 4-Methyl-2-oxopentanoate + L-Glutamate (R01090, EC 2.6.1.42). Catalysed by branched-chain amino acid aminotransferase: JCM16775_0331.
  4-Methyl-2-oxopentanoate => 3-Methylbutanoyl-CoA. 4-Methyl-2-oxopentanoate + CoA + NAD+ <=> 3-Methylbutanoyl-CoA + CO2 + NADH + H+ (R01651, EC 1.2.1.25). Catalysed by dihydrolipoyl dehydrogenase: lpdA.
  2-(2'-Methylthio)ethylmalic acid <=> 3-(2'-Methylthio)ethylmalic acid (R08620, EC 4.2.1.170). Catalysed by 3-isopropylmalate/(R)-2-methylmalate dehydratase large subunit: JCM16775_1030.
  Links 2-Oxo-5-methylthiopentanoic acid and Homomethionine. 2-Oxo-5-methylthiopentanoic acid + L-Amino acid <=> Homomethionine + 2-Oxo acid (R08622, EC 2.6.1.-). Catalysed by branched-chain amino acid aminotransferase: JCM16775_0331.
  2-(3'-Methylthio)propylmalic acid <=> 3-(3'-Methylthio)propylmalic acid (R08624, EC 4.2.1.170). Catalysed by 3-isopropylmalate/(R)-2-methylmalate dehydratase large subunit: JCM16775_1030.
  Links 2-Oxo-6-methylthiohexanoic acid and Dihomomethionine. 2-Oxo-6-methylthiohexanoic acid + L-Amino acid <=> Dihomomethionine + 2-Oxo acid (R08626, EC 2.6.1.-). Catalysed by branched-chain amino acid aminotransferase: JCM16775_0331.
  2-(4'-Methylthio)butylmalic acid <=> 3-(4'-Methylthio)butylmalic acid (R08628, EC 4.2.1.170). Catalysed by 3-isopropylmalate/(R)-2-methylmalate dehydratase large subunit: JCM16775_1030.
  2-(5'-Methylthio)pentylmalic acid <=> 3-(5'-Methylthio)pentylmalic acid (R08634, EC 4.2.1.170). Catalysed by 3-isopropylmalate/(R)-2-methylmalate dehydratase large subunit: JCM16775_1030.
  2-(6'-Methylthio)hexylmalic acid <=> 3-(6'-Methylthio)hexylmalic acid (R08641, EC 4.2.1.170). Catalysed by 3-isopropylmalate/(R)-2-methylmalate dehydratase large subunit: JCM16775_1030.
  2-(7'-Methylthio)heptylmalic acid <=> 3-(7'-Methylthio)heptylmalic acid (R08645, EC 4.2.1.170). Catalysed by 3-isopropylmalate/(R)-2-methylmalate dehydratase large subunit: JCM16775_1030.

## Modules complete in this genome
  Valine/isoleucine biosynthesis, pyruvate => valine / 2-oxobutanoate => isoleucine (M00019)
  Ornithine biosynthesis, glutamate => ornithine (M00028)
  Citrate cycle, first carbon oxidation, oxaloacetate => 2-oxoglutarate (M00010)
  Leucine biosynthesis, 2-oxoisovalerate => 2-oxoisocaproate (M00432)
  Pyruvate oxidation, pyruvate => acetyl-CoA (M00307)
